Path2Models BMID000000142811: Fatty acid biosynthesis
Organism: Chlamydia trachomatis L2/434/Bu(f)
2 reactions and 1 gene.
The model assigns no subsystems; reactions are grouped by the KEGG pathway of their KEGG reaction, so a group may be only a fragment of its pathway. Arrows are two-way because the pipeline did not curate directions.

1. acetyl-CoA:[acyl-carrier-protein] S-acetyltransferase, EC 2.3.1.179, 2.3.1.180, 2.3.1.38, 2.3.1.41, 2.3.1.85, 2.3.1.86
   CoA + acetyl-[acyl-carrier protein] <=> acetyl-CoA(4-) + holo-[acyl-carrier protein]  (intracellular)
   Genes: MetaCyc_GJU4_863_MONOMER

2. Dodecanoyl-[acyl-carrier-protein] hydrolase, EC 3.1.2.14, 3.1.2.21
   H2O + a dodecanoyl-[acp] <=> H(+) + laurate + holo-[acyl-carrier protein]  (intracellular)